# Phosphatidylcholine Biosynthesis PC(20:4(8Z,11Z,14Z,17Z)/22:2(13Z,16Z)) (SMP0087116, PW088135)

Organism: Rattus norvegicus
Category: Metabolic
Propagated by homology from PW015630

## Summary
Phosphatidylcholines (PC) are a class of phospholipids that incorporate a phosphocholine headgroup into a diacylglycerol backbone. They are the most abundant phospholipid in eukaryotic cell membranes and has both structural and signalling roles. In eukaryotes, there exist two phosphatidylcholine biosynthesis pathways: the Kennedy pathway and the methylation pathway. The Kennedy pathway begins with the direct phosphorylation of free choline into phosphocholine followed by conversion into CDP-choline and subsequently phosphatidylcholine. It is the major synthesis route in animals. The methylation pathway involves the 3 successive methylations of phosphatidylethanolamine to form phosphatidylcholine. The first reaction of the Kennedy pathway involves the cytosol-localized enzyme choline/ethanolamine kinase catalyzing the conversion of choline into phosphocholine. Second, choline-phosphate cytidylyltransferase, localized to the endoplasmic reticulum membrane, catalyzes the conversion of phosphocholine to CDP-choline. Last, choline/ethanolaminephosphotransferase catalyzes phosphatidylcholine biosynthesis from CDP-choline. It requires either magnesium or manganese ions as cofactors. A parallel Kennedy pathway forms phosphatidylethanolamine from ethanolamine - the only difference being a different enzyme, ethanolamine-phosphate cytidylyltransferase, catalyzing the second step. Phosphatidylethanolamine is also synthesized from phosphatidylserine in the mitochondrial membrane by phosphatidylserine decarboxylase. Phosphatidylethanolamine funnels into the methylation pathway in which phosphatidylethanolamine N-methyltransferase (PEMT) then catalyzes three sequential N-methylation steps to convert phosphatidylethanolamine to phosphatidylcholine. PEMT uses S-adenosyl-L-methionine as a methyl donor.

## Proteins
Phosphatidylethanolamine N-methyltransferase (Pemt, Q08388); Phosphatidylserine decarboxylase proenzyme, mitochondrial (Pisd, D3ZAW2); Choline-phosphate cytidylyltransferase A (Pcyt1a, P19836); Ethanolamine-phosphate cytidylyltransferase (Pcyt2, O88637); Choline kinase alpha (Chka, Q01134); Cholinephosphotransferase 1 (Chpt1, Q66H21)

## Metabolites
Adenosine diphosphate; Adenosine triphosphate; CDP-Choline; CDP-Ethanolamine; Carbon dioxide; Choline; Cytidine monophosphate; Cytidine triphosphate; DG(20:4(8Z,11Z,14Z,17Z)/22:2(13Z,16Z)/0:0); Ethanolamine; Hydrogen Ion; O-Phosphoethanolamine; PC(20:4(8Z,11Z,14Z,17Z)/22:2(13Z,16Z)); PE(20:4(8Z,11Z,14Z,17Z)/22:2(13Z,16Z)); PE-NMe(20:4(8Z,11Z,14Z,17Z)/22:2(13Z,16Z)); PE-NMe2(20:4(8Z,11Z,14Z,17Z)/22:2(13Z,16Z)); PS(20:4(8Z,11Z,14Z,17Z)/22:2(13Z,16Z)); Phosphorylcholine; Pyrophosphate; S-Adenosylhomocysteine; S-Adenosylmethionine

## Reactions
1. PS(20:4(8Z,11Z,14Z,17Z)/22:2(13Z,16Z)) => PE(20:4(8Z,11Z,14Z,17Z)/22:2(13Z,16Z)) + Carbon dioxide; enzyme: Phosphatidylserine decarboxylase proenzyme, mitochondrial (Pisd)
2. Transport: PE(20:4(8Z,11Z,14Z,17Z)/22:2(13Z,16Z)) [Mitochondrial Inner Membrane] => PE(20:4(8Z,11Z,14Z,17Z)/22:2(13Z,16Z)) [Mitochondrial membrane]
3. Transport: PE(20:4(8Z,11Z,14Z,17Z)/22:2(13Z,16Z)) [Endoplasmic Reticulum Membrane] => PE(20:4(8Z,11Z,14Z,17Z)/22:2(13Z,16Z)) [Mitochondrial membrane]
4. PE(20:4(8Z,11Z,14Z,17Z)/22:2(13Z,16Z)) + S-Adenosylmethionine => S-Adenosylhomocysteine + PE-NMe(20:4(8Z,11Z,14Z,17Z)/22:2(13Z,16Z)); enzyme: Phosphatidylethanolamine N-methyltransferase (Pemt)
5. PE-NMe(20:4(8Z,11Z,14Z,17Z)/22:2(13Z,16Z)) + S-Adenosylmethionine => PE-NMe2(20:4(8Z,11Z,14Z,17Z)/22:2(13Z,16Z)) + S-Adenosylhomocysteine; enzyme: Phosphatidylethanolamine N-methyltransferase (Pemt); EC 2.1.1.71
6. PE-NMe2(20:4(8Z,11Z,14Z,17Z)/22:2(13Z,16Z)) + S-Adenosylmethionine => S-Adenosylhomocysteine + PC(20:4(8Z,11Z,14Z,17Z)/22:2(13Z,16Z)); enzyme: Phosphatidylethanolamine N-methyltransferase (Pemt); EC 2.1.1.71
7. Transport: PC(20:4(8Z,11Z,14Z,17Z)/22:2(13Z,16Z)) [Endoplasmic Reticulum Membrane] => PC(20:4(8Z,11Z,14Z,17Z)/22:2(13Z,16Z)) [Mitochondrial membrane]
8. Ethanolamine + Adenosine triphosphate => Adenosine diphosphate + Hydrogen Ion + O-Phosphoethanolamine; enzyme: Choline/ethanolamine kinase (Chka); EC 2.7.1.82
9. Cytidine triphosphate + O-Phosphoethanolamine => CDP-Ethanolamine + Pyrophosphate; enzyme: Ethanolamine-phosphate cytidylyltransferase (Pcyt2); EC 2.7.7.14
10. CDP-Ethanolamine + DG(20:4(8Z,11Z,14Z,17Z)/22:2(13Z,16Z)/0:0) => Cytidine monophosphate + PE(20:4(8Z,11Z,14Z,17Z)/22:2(13Z,16Z)); enzyme: Cholinephosphotransferase 1 (Chpt1)
11. Choline + Adenosine triphosphate => Adenosine diphosphate + Phosphorylcholine; enzyme: Choline/ethanolamine kinase (Chka)
12. Cytidine triphosphate + Phosphorylcholine => CDP-Choline + Pyrophosphate; enzyme: Choline-phosphate cytidylyltransferase (Pcyt1a); EC 2.7.7.15
13. CDP-Choline + DG(20:4(8Z,11Z,14Z,17Z)/22:2(13Z,16Z)/0:0) => Cytidine monophosphate + Hydrogen Ion + PC(20:4(8Z,11Z,14Z,17Z)/22:2(13Z,16Z)); enzyme: Cholinephosphotransferase 1 (Chpt1)